Stanieria-Cyanosphaera (paromita98/RECONSTRUCTION-OF-GENOME-SCALE-METABOLIC-MODEL): ammonia assimilation cycle II
Organism: Stanieria cyanosphaera
4 reactions and 3 genes.

reaction | equation | compartment | EC | gene rule | PMID
glutamine synthetase, putative | NH3 + ATP + Undecaprenyl-diphospho-N-acetylmuramoyl-(N-acetylglucosamine)-L-alanyl-D-glutamyl-L-lysyl-D-alanyl-D-alanine => Phosphate + H+ + ADP + Undecaprenyl-diphospho-N-acetylmuramoyl-(N-acetylglucosamine)-L-alanyl-D-glutaminyl-L-lysyl-D-alanyl-D-alanine | cytosol | 6.3.1.2 | NC_019748_1_2174565_2173147 | -
glutamine synthetase, putative | NH3 + ATP + Undecaprenyl-diphospho-N-acetylmuramoyl--N-acetylglucosamine-L-ala-D-glu-meso-2-6-diaminopimeloyl-D-ala-D-ala => Phosphate + H+ + ADP + Undecaprenyl-diphospho-N-acetylmuramoyl-(N-acetylglucosamine)-L-alanyl-D-glutaminyl-meso-2,6-diaminopimeloyl-D-alanyl-D-alanine | cytosol | 6.3.1.2 | NC_019748_1_2174565_2173147 | -
L-Glutamate:ammonia ligase (ADP-forming) | NH3 + ATP + L-Glutamate => Phosphate + H+ + ADP + L-Glutamine | cytosol | 6.3.1.2 | NC_019748_1_2174565_2173147 | -
L-Glutamate:ferredoxin oxidoreductase (transaminating) | 2 H+ + 2-Oxoglutarate + L-Glutamine + 2 Reducedferredoxin => 2 L-Glutamate + 2 Oxidizedferredoxin | cytosol | 1.4.7.1 | NC_019748_1_2537841_2542487 or NC_019748_1_2594417_2598886 | -